JX_bin_5_pep (JianfengLiu1/Biohydrogen_GEMs_iMeta): Reactions with no subsystem
Organism: an organism or community that the file does not name
16 reactions and 7 genes.

reaction | equation | compartment | EC | gene rule | PMID
CTP synthase (NH3) | ATP + Ammonia + UTP -> ADP + CTP + H+ + Phosphate | cytosol | - | JX_bin_5_GM001359 | -
Biomass reaction | 0.000223 10-Formyltetrahydrofolate + 0.513689 L-Alanine + 0.000223 S-Adenosyl-L-methionine + 0.295792 L-Arginine + 0.241055 L-Asparagine + 0.241055 L-Aspartate + 54.1248 ATP + 0.005205 Calcium + 0.005205 Chloride + 0.000576 CoA + 0.0001 Co2+ + 0.133508 CTP + 0.000709 Copper + 0.09158 L-Cysteine + 0.026166 DATP + 0.027017 DCTP + 0.027017 DGTP + 0.026166 DTTP + 0.000223 FAD + 0.006715 Fe2+ + 0.007808 Iron (Fe3+) + 0.26316 L-Glutamine + 0.26316 L-Glutamate + 0.612638 Glycine + 0.215096 GTP + 48.6015 H2O + 0.094738 L-Histidine + 0.290529 L-Isoleucine + 0.195193 Potassium + 0.450531 L-Leucine + 0.343161 L-Lysine + 0.153686 L-Methionine + 0.008675 Magnesium + 0.000223 5,10-Methylenetetrahydrofolate + 0.000691 Manganese + 0.0001 Menaquinol 8 + 0.001831 NAD+ + 0.000447 NADP+ + 0.185265 L-Phenylalanine + 0.221055 L-Proline + 0.000223 Pyridoxal 5'-phosphate + 0.000223 Riboflavin C17H20N4O6 + 0.215792 L-Serine + 0.004338 Sulfate + 0.000223 5,6,7,8-Tetrahydrofolate + 0.000223 Thiamine diphosphate + 0.253687 L-Threonine + 0.056843 L-Tryptophan + 0.137896 L-Tyrosine + 0.1 Undecaprenyl-diphospho-N-acetylmuramoyl-(N-acetylglucosamine)-L-ala-D-glu-meso-2,6-diaminopimeloyl-D-ala-D-ala + 0.144104 UTP + 0.423162 L-Valine + 0.000341 Zinc -> 53.95 ADP + 53.95 H+ + 53.9457 Phosphate + 0.773903 Diphosphate | cytosol | - | - | -
Ferredoxin thioredoxin reductase | 2 Reduced ferredoxin + 2 H+ + Oxidized thioredoxin -> 2 Oxidized ferredoxin + Reduced thioredoxin | cytosol | 1.8.7.2 | - | -
NADH peroxidase | Hydrogen peroxide + H+ + NADH -> 2 H2O + NAD+ | cytosol | 1.11.1.1 | JX_bin_5_GM001436 | -
NADH oxidase | H+ + NADH + O2 -> Hydrogen peroxide + NAD+ | cytosol | 1.6.3.1, 1.6.3.3 | JX_bin_5_GM000507 or (JX_bin_5_GM001401 and JX_bin_5_GM001402) | -
Phosphoserine aminotransferase | 3-Phosphohydroxypyruvate + L-Glutamate <-> 2-Oxoglutarate + O-Phospho-L-serine | cytosol | - | JX_bin_5_GM001204 | -
O-phospho-L-serine phosphohydrolase | H2O + O-Phospho-L-serine -> Phosphate + L-Serine | cytosol | - | - | -
Aromatic amino acid aminotransferase phenylalanine | (S)-3-Methyl-2-oxopentanoate + L-Phenylalanine <-> L-Isoleucine + Phenylpyruvate | cytosol | - | - | -
PRBT | H+ + Ammonia + 5-Phospho-alpha-D-ribose 1-diphosphate -> Diphosphate + 5-Phospho-beta-D-ribosylamine | cytosol | - | - | -
Homoserine deaminase | L-Homoserine -> 2-Oxobutanoate + Ammonium | cytosol | 4.4.1.1 | - | -
2-aceto-2-hydroxybutanoate synthase | 2-(alpha-Hydroxyethyl)thiamine diphosphate + 2-Oxobutanoate -> (S)-2-Aceto-2-hydroxybutanoate + H+ + Thiamine diphosphate | cytosol | - | JX_bin_5_GM001211 | -
Pyruvate acetaldehydetransferase (decarboxylating) | 2 H+ + Pyruvate + Thiamine diphosphate -> 2-(alpha-Hydroxyethyl)thiamine diphosphate + CO2 | cytosol | - | JX_bin_5_GM001211 | -
Acetolactate synthase | 2-(alpha-Hydroxyethyl)thiamine diphosphate + Pyruvate -> (S)-2-Acetolactate + H+ + Thiamine diphosphate | cytosol | - | JX_bin_5_GM001211 | -
ADD_respiratory1 | 7 ADP + 11 H+ + 4 NADH + 2 O2 + 7 Phosphate -> 7 ATP + 11 H2O + 4 NAD+ | cytosol | - | - | -
NADH | NADH <-> NAD+ | cytosol | - | - | -
NADPH | NADPH <-> NADP+ | cytosol | - | - | -

Genes: JX_bin_5_GM001211, JX_bin_5_GM001359, JX_bin_5_GM001436, JX_bin_5_GM000507, JX_bin_5_GM001401, JX_bin_5_GM001402, JX_bin_5_GM001204